One subsystem of Model Exported from COBRA Toolbox (emilpaulitz/PCM), a genome-scale metabolic model of an organism or community that the file does not name: 4 reactions and 7 genes.

- S-4-Amino-5-oxopentanoate => 5-Aminolevulinate in the chloroplast. (S)-4-Amino-5-oxopentanoate 4,5-aminomutase (EC 5.4.3.8), encoded by IHE45_16G059500.
- 2 5-Aminolevulinate => 2 H2O, water + H+, proton + Porphobilinogen in the chloroplast. porphobilinogen synthase (EC 4.2.1.24), no gene assigned.
- H2O, water + 4 Porphobilinogen => 4 Ammonia + Hydroxymethylbilane in the chloroplast. uroporphyrinogen I synthetase d0 (EC 2.5.1.61), encoded by IHE45_18G045500 or IHE45_18G045600 or lcl_JAFBII010000018.1_prot_KAH7655932.1_651 or lcl_JAFBII010000018.1_prot_KAH7655934.1_653 or lcl_JAFBII010000018.1_prot_KAH7655935.1_655 or lcl_JAFBII010000018.1_prot_KAH7655937.1_654.
- Hydroxymethylbilane <=> H2O, water + Uroporphyrinogen_III in the chloroplast. URO-synthase_d0 (EC 4.2.1.75), no gene assigned.

Subsystem: MetaCyc:tetrapyrrole biosynthesis I (from glutamate)